AGORA2 Escherichia coli MP021552 12: Pentose and glucuronate interconversions
Organism: Escherichia coli MP021552 12
29 reactions and 49 genes.

- 2-Dehydro-3-deoxy-L-pentonate ⇌ glycolaldehyde + Pyruvate in the cytosol. 2-dehydro-3-deoxy-D-pentonate aldolase, encoded by WP_001198699.1.
- 2-Dehydro-3-deoxy-D-fuconate ⇌ (R)-lactaldehyde + Pyruvate in the cytosol. 2-Dehydro-3-deoxy-D-fuconate glycolaldehyde, encoded by WP_001198699.1.
- H+ + (R)-lactaldehyde + NADH ⇌ (R)-propane-1,2-diol + NAD+ in the cytosol. lacaldehyde reductase (R-propane-1,2-diol forming) (EC 1.1.1.77), encoded by WP_000013588.1 or ECMP02155212_RS10845. MetaNetX MNXR30684.
- D-ribulose 5-phosphate(2-) ⇌ D-Arabinose 5-phosphate in the cytosol. arabinose-5-phosphate isomerase (EC 5.3.1.13), encoded by ECMP02155212_RS08695 or ECMP02155212_RS10620. MetaNetX MNXR300.
- D-Arabinose + ATP ⇌ ADP + D-Arabinose 5-phosphate + H+ in the cytosol. ATP:D-arabinose 5-phosphotransferase, encoded by ECMP02155212_RS06160. MetaNetX MNXR8073.
- D-Altronate → 2-Dehydro-3-deoxy-D-gluconate + H2O in the cytosol. altronate hydrolase (EC 4.2.1.7), encoded by WP_001375202.1 or ECMP02155212_RS09210. MetaNetX MNXR686.
- 2-Dehydro-3-deoxy-D-gluconate + ATP → 2-Dehydro-3-deoxy-D-gluconate 6-phosphate + ADP + H+ in the cytosol. 2-dehydro-3-deoxygluconokinase (EC 2.7.1.178, 2.7.1.45), encoded by ECMP02155212_RS07030.
- 2-Dehydro-3-deoxy-D-gluconate + NAD+ ⇌ 2,5-Diketo-3-deoxy-D-gluconate + H+ + NADH in the cytosol. 2-deoxy-D-gluconate 3-dehydrogenase, encoded by ECMP02155212_RS10625 or WP_000603518.1.
- L-arabinose ⇌ L-Ribulose in the cytosol. L-arabinose isomerase (EC 5.3.1.4), encoded by (WP_000151734.1 or ECMP02155212_RS25240) or (ECMP02155212_RS16635 or WP_001681092.1 or ECMP02155212_RS14445). MetaNetX MNXR5440.
- 2-Deoxy-D-gluconate + NAD+ ⇌ 3-Dehydro-2-deoxy-D-gluconate + H+ + NADH in the cytosol. 2-deoxy-D-gluconate 3-dehydrogenase, encoded by ECMP02155212_RS10625 or WP_000603518.1.
- D-ribose ⇌ D-ribulose in the cytosol. D ribose aldose ketose isomerase, encoded by ECMP02155212_RS17930. MetaNetX MNXR71594.
- L-Galactono-1,4-lactone + O2 ⇌ L-ascorbate + Hydrogen peroxide + H+ in the cytosol. L-Galactono-1,4-lactone:oxygen 3-oxidoreductase, encoded by WP_000853959.1.
- gamma-D-Galactonolactone + H2O ⇌ D-Galactonate + H+ in the cytosol. D-Galactono-1,4-lactone hydroxyacylhydrolase, encoded by WP_000635545.1.
- ATP + D-Galacturonate ⇌ ADP + D-Galacturonate 1-phosphate in the cytosol. ATP:D-galacturonate 1-phosphotransferase, encoded by WP_001295424.1.
- D-glucuronate ⇌ D-Fructuronate in the cytosol. glucuronate isomerase (D-glucuronate) (EC 5.3.1.12), encoded by (ECMP02155212_RS09205 or WP_000187441.1) or WP_001374035.1. MetaNetX MNXR2849.
- D-Mannonate + NAD+ ⇌ D-Fructuronate + H+ + NADH in the cytosol. Mannonate oxidoreductase (EC 1.1.1.57), encoded by (WP_000848216.1 or ECMP02155212_RS21310 or WP_000527753.1 or ECMP02155212_RS24220) or WP_000208220.1. MetaNetX MNXR3421.
- D-Galacturonate ⇌ D-Tagaturonate in the cytosol. glucuronate isomerase (D-galacturonate) (EC 5.3.1.12), encoded by (ECMP02155212_RS09205 or WP_000187441.1) or WP_001374035.1. MetaNetX MNXR84894.
- D-Altronate + NAD+ ⇌ H+ + NADH + D-Tagaturonate in the cytosol. tagaturonate reductase (EC 1.1.1.58), encoded by ECMP02155212_RS21180 or WP_000854624.1. MetaNetX MNXR4977.
- 3-keto-L-gulonate-6-phosphate + H+ → CO2 + L-Xylulose 5-phosphate in the cytosol. 3-keto-L-gulonate 6-phosphate decarboxylase (EC 4.1.1.85), encoded by ECMP02155212_RS03540. MetaNetX MNXR3177.
- L-Ribulose 5-phosphate ⇌ L-Xylulose 5-phosphate in the cytosol. L-ribulose-5-phosphate 3-epimerase (EC 5.1.3.22, 5.-.-.-), encoded by 1116135.3.3837_38.peg or 1116135.3.4759_37.peg. MetaNetX MNXR5347.
- D-Mannonate → 2-Dehydro-3-deoxy-D-gluconate + H2O in the cytosol. D-mannonate hydrolyase (EC 4.2.1.8), encoded by WP_000438591.1 or ECMP02155212_RS24225. MetaNetX MNXR3617.
- ATP + D-ribulose 5-phosphate(2-) ⇌ ADP + H+ + D-Ribulose 1,5-bisphosphate in the cytosol. ATP:D-ribulose-5-phosphate 1-phosphotransferase (EC 2.7.1.19), encoded by WP_001274680.1 or ECMP02155212_RS02735. MetaNetX MNXR8268.
- L-Ribulose 5-phosphate ⇌ D-xylulose 5-phosphate(2-) in the cytosol. L-ribulose-phosphate 4-epimerase (EC 5.1.3.4), encoded by WP_001375952.1 or ECMP02155212_RS25245 or WP_001680421.1. MetaNetX MNXR4588.
- ATP + L-xylulose ⇌ ADP + H+ + L-Xylulose 1-phosphate in the cytosol. Rhamnulokinase (EC 2.7.1.5), encoded by ECMP02155212_RS05155 or WP_000144072.1. MetaNetX MNXR73818.
- UDPglucose ⇌ H2O + UDP-4-dehydro-6-deoxy-D-glucose in the cytosol. UDP-glucose 4,6-hydro-lyase (UDP-4-dehydro-6-deoxy-D-glucose-forming), encoded by WP_000438591.1 or ECMP02155212_RS24225.
- H2O + 2 NAD+ + UDPglucose ⇌ 3 H+ + 2 NADH + UDP-D-glucuronate in the cytosol. UDPglucoseNAD+ oxidoreductase (EC 1.1.1.22), encoded by ECMP02155212_RS14530 or WP_001471753.1. MetaNetX MNXR70030.
- aldehydo-D-xylose ⇌ D-xylulose in the cytosol. xylose isomerase (EC 5.3.1.5), encoded by (WP_001149581.1 or ECMP02155212_RS06810) or (ECMP02155212_RS04500 or WP_001681912.1). MetaNetX MNXR93714.
- 3-dehydro-L-gulonate + NADP+ ⇌ (4R,5S)-4,5,6-trihydroxy-2,3-dioxohexanoate + H+ + NADPH in the cytosol. 3-Dehydro-L-gulonate:NAD+ 2-oxidoreductase (EC 1.1.1.130), encoded by ECMP02155212_RS06765 or ECMP02155212_RS06765. MetaNetX MNXR5409.
- (4R,5S)-4,5,6-trihydroxy-2,3-dioxohexanoate + H+ + NADH → 3-dehydro-L-gulonate + NAD+ in the cytosol. 2,3 dioxo-L-gulonate reductase (EC 1.1.1.-), encoded by ECMP02155212_RS06765 or ECMP02155212_RS06765. MetaNetX MNXR1722.